Purine synthesis in Rudanella lutea DSM 19387
Subsystem of AGORA 1.03 Rudanella lutea DSM 19387, a genome-scale metabolic model of Rudanella lutea DSM 19387. It holds 11 reactions and 12 genes.

1. adenylsuccinate lyase (ADSL1r), EC 4.3.2.2
   N6-(1,2-Dicarboxyethyl)-AMP <=> AMP + Fumarate  (cytosol)
   Genes: 1089547.3.peg.2343

2. adenylosuccinate lyase (ADSL2r), EC 4.3.2.2
   (S)-2-[5-Amino-1-(5-phospho-D-ribosyl)imidazole-4-carboxamido]succinate <=> 5-Amino-1-(5-Phospho-D-ribosyl)imidazole-4-carboxamide + Fumarate  (cytosol)
   Genes: 1089547.3.peg.2343

3. Phosphoribosylaminoimidazolecarboxamide Formyltransferase (AICART), EC 2.1.2.3
   10-Formyltetrahydrofolate + 5-Amino-1-(5-Phospho-D-ribosyl)imidazole-4-carboxamide <=> 5-Formamido-1-(5-phospho-D-ribosyl)imidazole-4-carboxamide + 5,6,7,8-Tetrahydrofolate  (cytosol)
   Genes: 1089547.3.peg.4468

4. IMP Cyclohydrolase (IMPC), EC 2.1.2.3, 3.5.4.10
   H2O + IMP <=> 5-Formamido-1-(5-phospho-D-ribosyl)imidazole-4-carboxamide  (cytosol)
   Genes: 1089547.3.peg.4468

5. Glutamine Phosphoribosyldiphosphate Amidotransferase (GLUPRT), EC 2.4.2.14
   L-glutamine + H2O + 5-Phospho-alpha-D-ribose 1-diphosphate => L-glutamate(1-) + Diphosphate + 5-Phospho-beta-D-ribosylamine  (cytosol)
   Genes: 1089547.3.peg.3640

6. phosphoribosylglycinamide synthetase (PRAGS)
   ATP + Glycine + 5-Phospho-beta-D-ribosylamine => ADP + N1-(5-Phospho-D-ribosyl)glycinamide + H+ + phosphate  (cytosol)
   Genes: 1089547.3.peg.3370

7. phosphoribosylglycinamide formyltransferase, irreversible (GARFTi)
   10-Formyltetrahydrofolate + N1-(5-Phospho-D-ribosyl)glycinamide => N2-Formyl-N1-(5-phospho-D-ribosyl)glycinamide + H+ + 5,6,7,8-Tetrahydrofolate  (cytosol)
   Genes: 1089547.3.peg.3519

8. Phosphoribosylformylglycinamidine Synthase (PRFGS), EC 6.3.5.3
   ATP + N2-Formyl-N1-(5-phospho-D-ribosyl)glycinamide + L-glutamine + H2O => ADP + 2-(Formamido)-N1-(5-phospho-D-ribosyl)acetamidine + L-glutamate(1-) + H+ + phosphate  (cytosol)
   Genes: 1089547.3.peg.2799 or 1089547.3.peg.4633 or 1089547.3.peg.816

9. phosphoribosylaminoimidazole synthase (PRAIS), EC 6.3.3.1
   ATP + 2-(Formamido)-N1-(5-phospho-D-ribosyl)acetamidine => ADP + 5-amino-1-(5-phospho-D-ribosyl)imidazole + 2 H+ + phosphate  (cytosol)
   Genes: 1089547.3.peg.3028

10. Phosphoribosylaminoimidazole carboxylase (AIRC4)
   5-amino-1-(5-phospho-D-ribosyl)imidazole + ATP + Bicarbonate => 5-amino-1-(5-phospho-D-ribosyl)imidazole-4-carboxylate + ADP + H+ + phosphate  (cytosol)
   Genes: 1089547.3.peg.3024 or 1089547.3.peg.3493

11. phosphoribosylaminoimidazolesuccinocarboxamide synthase (PRASCSi), EC 6.3.2.6
   5-amino-1-(5-phospho-D-ribosyl)imidazole-4-carboxylate + L-aspartate(1-) + ATP => (S)-2-[5-Amino-1-(5-phospho-D-ribosyl)imidazole-4-carboxamido]succinate + ADP + H+ + phosphate  (cytosol)
   Genes: 1089547.3.peg.897